Drug metabolism - cytochrome P450 in Gardnerella vaginalis 0288E
Subsystem of 698952.3 (emmamglass/bacterialvaginosis_interactions), a genome-scale metabolic model of Gardnerella vaginalis 0288E. It holds 4 reactions and 2 genes.
The model file names no subsystems; reactions are grouped by the subsystem or pathway that their identifiers have in BiGG, VMH, KEGG or MetaCyc, so a group may be only a fragment of its pathway.
The model names genes by KEGG entries, such as gvg:HMPREF0421_20841. These are probably homologs, not this organism's own genes.

1. 2-phenyl-1,3-propanediol monocarbamate:NAD+ oxidoreductase (rxn11834_c), EC 1.1.1.1
   2-Phenyl-1,3-propanediol monocarbamate + NAD <-> 3-Carbamoyl-2-phenylpropionaldehyde + NADH + H+  (cytosol)
   Genes: gvg:HMPREF0421_20841

2. 4-hydroxy-5-phenyltetrahydro-1,3-oxazin-2-one:NAD+ oxidoreductase (rxn11838_c), EC 1.1.1.1
   4-Hydroxy-5-phenyltetrahydro-1,3-oxazin-2-one + NAD -> 5-Phenyl-1,3-oxazinane-2,4-dione + NADH + H+  (cytosol)
   Genes: gvg:HMPREF0421_20841

3. alcophosphamide:NAD+ oxidoreductase (rxn11809_c), EC 1.1.1.1
   Aldophosphamide + NADH + H+ <-> Alcophosphamide + NAD  (cytosol)
   Genes: gvg:HMPREF0421_20841

4. 4-Glutathionyl Cyclophosphamide Hydrolase (rxn11808_c), EC 2.5.1.18
   GSH + Aldophosphamide <-> 4-Glutathionyl cyclophosphamide + H2O  (cytosol)
   Genes: abs:AZOBR_p1130155

Genes: gvg:HMPREF0421_20841, abs:AZOBR_p1130155